Glycine, serine and threonine metabolism in Ligilactobacillus apodemi DSM 16634 = JCM 16172
Subsystem of Lactobacillus apodemi DSM 16634 = JCM 16172 (Tjmoutinho/Lactobacillus), a genome-scale metabolic model of Ligilactobacillus apodemi DSM 16634 = JCM 16172. It holds 18 reactions and 21 genes.
The model file names no subsystems; reactions are grouped by the subsystem or pathway that their identifiers have in BiGG, VMH, KEGG or MetaCyc, so a group may be only a fragment of its pathway.

- ATP + L-Aspartate <=> ADP + 4-Phospho-L-aspartate in the cytosol. ATP:L-aspartate 4-phosphotransferase (EC 2.7.2.4), encoded by 1423724_._4_._peg_._1140 or 1423724_._4_._peg_._1695.
- NADPH + H+ + 4-Phospho-L-aspartate => NADP + Phosphate + L-Aspartate4-semialdehyde in the cytosol. L-Aspartate-4-semialdehyde:NADP+ oxidoreductase (phosphorylating) (EC 1.2.1.11), encoded by 1423724_._4_._peg_._1146 or 1423724_._4_._peg_._1146.
- NAD + L-Homoserine <=> NADH + H+ + L-Aspartate4-semialdehyde in the cytosol. L-Homoserine:NAD+ oxidoreductase (EC 1.1.1.3), encoded by 1423724_._4_._peg_._1693 or 1423724_._4_._peg_._1693.
- NADP + L-Homoserine <=> NADPH + H+ + L-Aspartate4-semialdehyde in the cytosol. L-Homoserine:NADP+ oxidoreductase (EC 1.1.1.3), encoded by 1423724_._4_._peg_._1693 or 1423724_._4_._peg_._1693.
- ATP + Glycerate <=> ADP + H+ + 3-Phosphoglycerate in the cytosol. ATP:(R)-glycerate 3-phosphotransferase (EC 2.7.1.31), encoded by 1423724_._4_._peg_._624 or (1423724_._4_._peg_._1649 or 1423724_._4_._peg_._1799).
- NADP + Glycerate <=> NADPH + H+ + Hydroxypyruvate in the cytosol. D-Glycerate:NADP+ 2-oxidoreductase (EC 1.1.1.79, 1.1.1.81), encoded by 1423724_._4_._peg_._269 or 1423724_._4_._peg_._269.
- NAD + Glycerate <=> NADH + H+ + Hydroxypyruvate in the cytosol. D-Glycerate:NAD+ 2-oxidoreductase (EC 1.1.1.26, 1.1.1.29, 1.1.1.81), encoded by 1423724_._4_._peg_._269 or 1423724_._4_._peg_._269 or 1423724_._4_._peg_._269.
- ATP + L-Homoserine <=> ADP + H+ + O-Phospho-L-homoserine in the cytosol. ATP:L-homoserine O-phosphotransferase (EC 2.7.1.39), encoded by 1423724_._4_._peg_._1692.
- H2O + O-Phospho-L-homoserine => Phosphate + L-Threonine in the cytosol. O-phospho-L-homoserine phosphate-lyase (adding water;L-threonine-forming) (EC 4.2.3.1, 4.2.99.2), encoded by 1423724_._4_._peg_._1694.
- NADP + Choline <=> NADPH + H+ + Betaine aldehyde in the cytosol. rxn12191 (EC 1.1.1.-, 1.1.1.1), encoded by 1423724_._4_._peg_._249 or 1423724_._4_._peg_._436 or 1423724_._4_._peg_._583 or 1423724_._4_._peg_._681.
- NAD + Choline <=> NADH + H+ + Betaine aldehyde in the cytosol. choline dehydrogenase (EC 1.1.1.1), encoded by 1423724_._4_._peg_._249 or 1423724_._4_._peg_._436 or 1423724_._4_._peg_._583 or 1423724_._4_._peg_._681.
- H2O + Cystathionine => NH3 + L-Cysteine + 2-Oxobutyrate in the cytosol. L-cystathionine cysteine-lyase (deaminating; 2-oxobutanoate-forming) (EC 4.4.1.1), encoded by 1423724_._4_._peg_._362.
- L-Serine + H+ + H2S <=> H2O + L-Cysteine in the cytosol. L-serine hydro-lyase (adding hydrogen sulfide, L-cysteine-forming) (EC 4.2.1.22), encoded by 1423724_._4_._peg_._361.
- 2-Oxoglutarate + phosphoserine <=> L-Glutamate + 3-Phosphonooxypyruvate in the cytosol. 3-Phosphoserine:2-oxoglutarate aminotransferase (EC 2.6.1.52), encoded by 1423724_._4_._peg_._2010.
- S-Adenosyl-homocysteine + H+ + Sarcosine => S-Adenosyl-L-methionine + Glycine in the cytosol. S-Adenosyl-L-methionine:glycine N-methyltransferase (EC 2.1.1.156, 2.1.1.162, 2.1.1.20), no gene assigned.
- H2O + Glycine + 5-10-Methylenetetrahydrofolate <=> L-Serine + Tetrahydrofolate in the cytosol. 5,10-Methylenetetrahydrofolate:glycine hydroxymethyltransferase (EC 2.1.2.1), encoded by 1423724_._4_._peg_._1617.
- L-Serine => NH3 + Pyruvate in the cytosol. L-serine ammonia-lyase (EC 4.2.1.13, 4.3.1.17, 4.3.1.19), encoded by 1423724_._4_._peg_._808 and 1423724_._4_._peg_._809.
- Tetrahydrofolate + S-Aminomethyldihydrolipoylprotein => NH3 + 5-10-Methylenetetrahydrofolate + Dihydrolipolprotein in the cytosol. S-aminomethyldihydrolipoylprotein:(6S)-tetrahydrofolate aminomethyltransferase (ammonia-forming) (EC 2.1.2.10), encoded by 1423724_._4_._peg_._871.